EMBL GEMs Alistipes timonensis JC136 DSM 25383: Cofactor and Prosthetic Group Biosynthesis
Organism: Alistipes timonensis JC136 DSM 25383
75 reactions and 59 genes.
The model file names no subsystems; reactions are grouped by the subsystem or pathway that their identifiers have in BiGG, VMH, KEGG or MetaCyc, so a group may be only a fragment of its pathway.

1. 4-aminobenzoate synthase, EC 4.1.3.38
   4-amino-4-deoxychorismate => 4-Aminobenzoate + H+ + Pyruvate  (cytosol)
   Genes: mltG

2. Dihydropteroate synthase, EC 2.5.1.15
   4-Aminobenzoate + 6-hydroxymethyl-dihydropterin pyrophosphate => Dihydropteroate + Diphosphate  (cytosol)
   Genes: WP_010260658.1

3. Dihydrofolate synthase, EC 6.3.2.17
   ATP + Dihydropteroate + L-Glutamate => ADP + 7,8-Dihydrofolate + H+ + Phosphate  (cytosol)
   Genes: WP_010260658.1 or BLU78_RS05325

4. Dihydrofolate reductase, EC 1.5.1.3
   7,8-Dihydrofolate + H+ + NADPH <=> NADP+ + 5,6,7,8-Tetrahydrofolate  (cytosol)
   Genes: BLU78_RS10140

5. 1-deoxy-D-xylulose 5-phosphate synthase, EC 2.2.1.7
   Glyceraldehyde 3-phosphate + H+ + Pyruvate => CO2 + 1-deoxy-D-xylulose 5-phosphate  (cytosol)
   Genes: dxs

6. 1-deoxy-D-xylulose reductoisomerase, EC 1.1.1.267
   1-deoxy-D-xylulose 5-phosphate + H+ + NADPH => 2-C-methyl-D-erythritol 4-phosphate + NADP+  (cytosol)
   Genes: BLU78_RS08560

7. 2-C-methyl-D-erythritol 4-phosphate cytidylyltransferase, EC 2.7.7.60
   2-C-methyl-D-erythritol 4-phosphate + CTP + H+ => 4-(cytidine 5'-diphospho)-2-C-methyl-D-erythritol + Diphosphate  (cytosol)
   Genes: ispD

8. 4-(cytidine 5'-diphospho)-2-C-methyl-D-erythritol kinase, EC 2.7.1.148
   4-(cytidine 5'-diphospho)-2-C-methyl-D-erythritol + ATP => 2-phospho-4-(cytidine 5'-diphospho)-2-C-methyl-D-erythritol + ADP + H+  (cytosol)
   Genes: ispE

9. 2-C-methyl-D-erythritol 2,4-cyclodiphosphate synthase, EC 4.6.1.12
   2-phospho-4-(cytidine 5'-diphospho)-2-C-methyl-D-erythritol => 2-C-methyl-D-erythritol 2,4-cyclodiphosphate + CMP  (cytosol)
   Genes: ispF

10. Pyridoxine 5'-phosphate synthase
   1-deoxy-D-xylulose 5-phosphate + NAD+ + O-Phospho-4-hydroxy-L-threonine => CO2 + H+ + 2 H2O + NADH + Pyridoxine 5'-phosphate + Phosphate  (cytosol)
   Genes: pdxA and BLU78_RS09415

11. Pyridoxine 5'-phosphate oxidase, EC 1.4.3.5
   O2 + Pyridoxine 5'-phosphate => Hydrogen peroxide + Pyridoxal 5'-phosphate  (cytosol)

12. D-alanine transaminase
   D-Alanine + Pyridoxal 5'-phosphate => Pyridoxamine 5'-phosphate + Pyruvate  (cytosol)
   Genes: glyA

13. Hypothetical enyme, EC 3.1.3.74
   H2O + Pyridoxamine 5'-phosphate => Phosphate + Pyridoxamine  (cytosol)
   Genes: BLU78_RS04185

14. Pyridoxamine 5'-phosphate oxidase, EC 1.4.3.5
   H2O + O2 + Pyridoxamine 5'-phosphate => Hydrogen peroxide + Ammonium + Pyridoxal 5'-phosphate  (cytosol)

15. Alanine transaminase
   L-Alanine + Pyridoxal 5'-phosphate => Pyridoxamine 5'-phosphate + Pyruvate  (cytosol)
   Genes: glyA

16. Pyridoxine 5-phosphate phosphatase, EC 3.1.3.74
   H2O + Pyridoxine 5'-phosphate => Phosphate + Pyridoxine  (cytosol)
   Genes: BLU78_RS04185 or BLU78_RS03200

17. Aspartate 1-decarboxylase, EC 4.1.1.15
   L-Aspartate + H+ => Beta-Alanine + CO2  (cytosol)
   Genes: panD

18. Pantothenate synthase, EC 6.3.2.1
   Beta-Alanine + ATP + (R)-Pantoate => AMP + H+ + (R)-Pantothenate + Diphosphate  (cytosol)
   Genes: panC

19. Pantothenate kinase, EC 2.7.1.33
   ATP + (R)-Pantothenate => D-4'-Phosphopantothenate + ADP + H+  (cytosol)
   Genes: WP_010259798.1 or BLU78_RS03915

20. Phosphopantothenate-cysteine ligase, EC 6.3.2.5
   D-4'-Phosphopantothenate + CTP + L-Cysteine => N-((R)-4-Phosphopantothenoyl)-L-cysteine + CMP + H+ + Diphosphate  (cytosol)
   Genes: coaBC

21. Phosphopantothenoylcysteine decarboxylase, EC 4.1.1.36
   N-((R)-4-Phosphopantothenoyl)-L-cysteine + H+ => CO2 + Pantetheine 4'-phosphate  (cytosol)
   Genes: coaBC

22. Pantetheine-phosphate adenylyltransferase, EC 2.7.7.3
   ATP + H+ + Pantetheine 4'-phosphate => Dephospho-CoA + Diphosphate  (cytosol)
   Genes: coaD

23. Dephospho-CoA kinase, EC 2.7.1.24
   ATP + Dephospho-CoA => ADP + CoA + H+  (cytosol)
   Genes: coaE

24. L-aspartate oxidase, EC 1.4.3.16
   L-Aspartate + O2 => H+ + Hydrogen peroxide + Iminoaspartate  (cytosol)

25. Quinolinate synthase, EC 2.5.1.72
   Dihydroxyacetone phosphate + Iminoaspartate => 2 H2O + Phosphate + Quinolinate  (cytosol)
   Genes: nadA

26. Nicotinate-nucleotide diphosphorylase (carboxylating), EC 2.4.2.19
   2 H+ + 5-Phospho-alpha-D-ribose 1-diphosphate + Quinolinate => CO2 + Nicotinate D-ribonucleotide + Diphosphate  (cytosol)
   Genes: nadC

27. 3,4-Dihydroxy-2-butanone-4-phosphate synthase, EC 4.1.99.12
   D-Ribulose 5-phosphate => 3,4-dihydroxy-2-butanone 4-phosphate + Formate + H+  (cytosol)
   Genes: BLU78_RS01065

28. Riboflavin synthase, EC 2.5.1.78
   4-(1-D-Ribitylamino)-5-aminouracil + 3,4-dihydroxy-2-butanone 4-phosphate => 6,7-Dimethyl-8-(1-D-ribityl)lumazine + 2 H2O + Phosphate  (cytosol)
   Genes: ribH

29. Riboflavin synthase, EC 2.5.1.9
   2 6,7-Dimethyl-8-(1-D-ribityl)lumazine => 4-(1-D-Ribitylamino)-5-aminouracil + Riboflavin  (cytosol)
   Genes: ribH

30. Riboflavin kinase, EC 2.7.1.26
   ATP + Riboflavin => ADP + FMN + H+  (cytosol)
   Genes: BLU78_RS01825 or BLU78_RS03605

31. FMN adenylyltransferase, EC 2.7.7.2
   ATP + FMN + H+ => FAD + Diphosphate  (cytosol)
   Genes: BLU78_RS01825 or BLU78_RS03605

32. FMN reductase, EC 1.5.1.42
   FMN + H+ + NADH => Reduced FMN + NAD+  (cytosol)
   Genes: BLU78_RS07880

33. 1-hydroxy-2-methyl-2-(E)-butenyl 4-diphosphate reductase (dmpp), EC 1.17.1.2
   H+ + 1-hydroxy-2-methyl-2-(E)-butenyl 4-diphosphate + NADH => Dimethylallyl diphosphate + H2O + NAD+  (cytosol)
   Genes: BLU78_RS05345 or rpsA

34. Dimethylallyltranstransferase, EC 2.5.1.1
   Dimethylallyl diphosphate + Isopentenyl diphosphate => Geranyl diphosphate + Diphosphate  (cytosol)
   Genes: BLU78_RS04820 or BLU78_RS06785

35. Geranyltranstransferase, EC 2.5.1.10
   Geranyl diphosphate + Isopentenyl diphosphate => Farnesyl diphosphate + Diphosphate  (cytosol)
   Genes: BLU78_RS04820 or BLU78_RS06785

36. Octaprenyl pyrophosphate synthase, EC 2.5.1.90
   Farnesyl diphosphate + 5 Isopentenyl diphosphate => All-trans-Octaprenyl diphosphate + 5 Diphosphate  (cytosol)
   Genes: BLU78_RS06785

37. 1,4-dihydroxy-2-naphthoate octaprenyltransferase
   1,4-Dihydroxy-2-naphthoate + All-trans-Octaprenyl diphosphate => 2-Demethylmenaquinone 8 + CO2 + H+ + Diphosphate  (cytosol)
   Genes: menA

38. S-adenosylmethione:2-demethylmenaquinone methyltransferase
   2-Demethylmenaquinone 8 + S-Adenosyl-L-methionine => S-Adenosyl-L-homocysteine + H+ + Menaquinone 8  (cytosol)
   Genes: BLU78_RS00480

39. 1,4-dihydroxy-2-naphthoate octaprenyltransferase, EC 2.5.1.74
   1,4-Dihydroxy-2-naphthoate + H+ + All-trans-Octaprenyl diphosphate => 2-Demethylmenaquinol 8 + CO2 + Diphosphate  (cytosol)
   Genes: menA

40. S-adenosylmethione:2-demthylmenaquinole methyltransferase (menaquinone 8), EC 2.1.1.163
   2-Demethylmenaquinol 8 + S-Adenosyl-L-methionine => S-Adenosyl-L-homocysteine + H+ + Menaquinol 8  (cytosol)
   Genes: BLU78_RS00480 or BLU78_RS06895 or ubiE

41. Undecaprenyl diphosphate synthase, EC 2.5.1, 2.5.1.31, 2.5.1.
   Farnesyl diphosphate + 8 Isopentenyl diphosphate => 8 Diphosphate + Undecaprenyl diphosphate  (cytosol)
   Genes: uppS

42. Isopentenyl-diphosphate D-isomerase, EC 5.3.3.2
   Isopentenyl diphosphate <=> Dimethylallyl diphosphate  (cytosol)
   Genes: BLU78_RS13580

43. Erythrose 4-phosphate dehydrogenase, EC 1.2.1.72
   D-Erythrose 4-phosphate + H2O + NAD+ <=> 4-Phospho-D-erythronate + 2 H+ + NADH  (cytosol)
   Genes: gap

44. Erythronate 4-phosphate (4per) dehydrogenase, EC 1.1.1.290
   4-Phospho-D-erythronate + NAD+ <=> H+ + NADH + 2-Oxo-3-hydroxy-4-phosphobutanoate  (cytosol)
   Genes: BLU78_RS09635

45. O-Phospho-4-hydroxy-L-threonine:2-oxoglutarate aminotransferase, EC 2.6.1.52
   L-Glutamate + 2-Oxo-3-hydroxy-4-phosphobutanoate <=> 2-Oxoglutarate + O-Phospho-4-hydroxy-L-threonine  (cytosol)
   Genes: serC

46. 4-Hydroxy-L-threonine synthase, EC 4.2.3.1
   H2O + O-Phospho-4-hydroxy-L-threonine => 4-Hydroxy-L-threonine + Phosphate  (cytosol)
   Genes: thrC

47. 4-Hydroxy-L-threonine kinase, EC 2.7.1
   4-Hydroxy-L-threonine + ATP => ADP + H+ + O-Phospho-4-hydroxy-L-threonine  (cytosol)
   Genes: BLU78_RS02895

48. GDP diphosphokinase, EC 2.7.6.5
   ATP + GDP => AMP + H+ + Guanosine 3',5'-bis(diphosphate)  (cytosol)
   Genes: BLU78_RS00815

49. Guanosine-3',5'-bis(diphosphate) 3'-diphosphatase, EC 3.1.7.2
   H2O + Guanosine 3',5'-bis(diphosphate) => GDP + Diphosphate  (cytosol)
   Genes: BLU78_RS00815 or mazG

50. GTP cyclohydrolase I, EC 3.5.4.16
   GTP + H2O => 2-Amino-4-hydroxy-6-(erythro-1,2,3-trihydroxypropyl)dihydropteridine triphosphate + Formate + H+  (cytosol)
   Genes: folE

51. Dihydroneopterin triphosphate pyrophosphatase, EC 3.6.1.67
   2-Amino-4-hydroxy-6-(erythro-1,2,3-trihydroxypropyl)dihydropteridine triphosphate + H2O => Dihydroneopterin monophosphate + H+ + Diphosphate  (cytosol)
   Genes: recQ

52. Dihydroneopterin monophosphate dephosphorylase, EC 3.6.1.-
   Dihydroneopterin monophosphate + H2O => Dihydroneopterin + Phosphate  (cytosol)
   Genes: BLU78_RS04360 or recQ

53. Dihydroneopterin aldolase reversible, EC 4.1.2.25
   Dihydroneopterin <=> 6-hydroxymethyl dihydropterin + Glycolaldehyde  (cytosol)
   Genes: fsa

54. 6-hydroxymethyl-dihydropterin pyrophosphokinase, EC 2.7.6.3
   6-hydroxymethyl dihydropterin + ATP => 6-hydroxymethyl-dihydropterin pyrophosphate + AMP + H+  (cytosol)
   Genes: folK

55. GTP cyclohydrolase II (25drapp), EC 3.5.4.25
   GTP + 3 H2O => 2,5-Diamino-6-(ribosylamino)-4-(3H)-pyrimidinone 5'-phosphate + Formate + 2 H+ + Diphosphate  (cytosol)
   Genes: BLU78_RS01065

56. Diaminohydroxyphosphoribosylaminopryrimidine deaminase (25drapp), EC 3.5.4.26
   2,5-Diamino-6-(ribosylamino)-4-(3H)-pyrimidinone 5'-phosphate + H+ + H2O => 5-Amino-6-(5'-phosphoribosylamino)uracil + Ammonium  (cytosol)

57. 5-amino-6-(5-phosphoribosylamino)uracil reductase, EC 1.1.1.193
   5-Amino-6-(5'-phosphoribosylamino)uracil + H+ + NADPH => 5-Amino-6-(5'-phosphoribitylamino)uracil + NADP+  (cytosol)

58. Pyrimidine phosphatase, EC 3.1.3.-
   5-Amino-6-(5'-phosphoribitylamino)uracil + H2O => 4-(1-D-Ribitylamino)-5-aminouracil + Phosphate  (cytosol)

59. GTP diphosphokinase, EC 2.7.6.5
   ATP + GTP => AMP + Guanosine 3'-diphosphate 5'-triphosphate + H+  (cytosol)
   Genes: BLU78_RS00815 or BLU78_RS06880

60. Guanosine 3'-diphosphate 5'-triphosphate 3'-diphosphatase, EC 3.1.7.2
   Guanosine 3'-diphosphate 5'-triphosphate + H2O => GTP + Diphosphate  (cytosol)
   Genes: BLU78_RS00815 or mazG

61. 1-hydroxy-2-methyl-2-(E)-butenyl 4-diphosphate reductase (ipdp), EC 1.17.1.2
   H+ + 1-hydroxy-2-methyl-2-(E)-butenyl 4-diphosphate + NADH => H2O + Isopentenyl diphosphate + NAD+  (cytosol)
   Genes: BLU78_RS05345 or rpsA

62. 3-methyl-2-oxobutanoate hydroxymethyltransferase, EC 2.1.2.11
   3-Methyl-2-oxobutanoate + H2O + 5,10-Methylenetetrahydrofolate => 2-Dehydropantoate + 5,6,7,8-Tetrahydrofolate  (cytosol)
   Genes: panB

63. 2-dehydropantoate 2-reductase, EC 1.1.1.169
   2-Dehydropantoate + H+ + NADPH => NADP+ + (R)-Pantoate  (cytosol)

64. NAD diphosphatase, EC 3.6.1.9
   H2O + NAD+ => AMP + 2 H+ + NMN  (cytosol)
   Genes: ligA

65. Nicotinamide-nucleotide adenylyltransferase, EC 2.7.7.18
   ATP + H+ + NMN => NAD+ + Diphosphate  (cytosol)
   Genes: BLU78_RS01000

66. NAD kinase, EC 2.7.1.23
   ATP + NAD+ => ADP + H+ + NADP+  (cytosol)
   Genes: BLU78_RS09410

67. NAD synthase (nh3), EC 6.3.1.5
   ATP + Deamino-NAD+ + Ammonium => AMP + H+ + NAD+ + Diphosphate  (cytosol)
   Genes: BLU78_RS04425 or BLU78_RS11990

68. Nicotinamidase, EC 3.5.1.19
   H2O + Nicotinamide => Nicotinate + Ammonium  (cytosol)

69. Naphthoate synthase, EC 4.1.3.36
   O-Succinylbenzoyl-CoA => CoA + 1,4-Dihydroxy-2-naphthoate  (cytosol)

70. Pyridoxal kinase, EC 2.7.1.35
   ATP + Pyridoxal => ADP + H+ + Pyridoxal 5'-phosphate  (cytosol)

71. Thiamine kinase, EC 2.7.1.89
   ATP + Thiamin => ADP + H+ + Thiamin monophosphate  (cytosol)
   Genes: BLU78_RS00215

72. Thiamine-phosphate kinase, EC 2.7.4.16
   ATP + Thiamin monophosphate => ADP + Thiamine diphosphate  (cytosol)
   Genes: thiL

73. Thiamin pyrophosphatase, EC 3.6.1.15
   H2O + Thiamine diphosphate => H+ + Phosphate + Thiamin monophosphate  (cytosol)
   Genes: BLU78_RS04360

74. Iron-sulfur cluster damage (peroxide, spontaneous)
   2 [4Fe-4S] iron-sulfur cluster + 2 H+ + Hydrogen peroxide => 2 [3Fe-4S] damaged iron-sulfur cluster + 2 Fe3+ + 2 H2O  (cytosol)
   Genes: none (spontaneous)

75. Iron-sulfur cluster repair
   [3Fe-4S] damaged iron-sulfur cluster + Fe2+ => [4Fe-4S] iron-sulfur cluster  (cytosol)